Arachidonic acid metabolism in Dechloromonas aromatica (strain RCB)
Subsystem of Path2Models BMID000000141399, a genome-scale metabolic model of Dechloromonas aromatica (strain RCB). It holds 3 reactions and 3 genes.
The model assigns no subsystems; reactions are grouped by the KEGG pathway of their KEGG reaction, so a group may be only a fragment of its pathway. Arrows are two-way because the pipeline did not curate directions.

- 15(S)-HPETE(1-) + 2 glutathione <=> glutathione disulfide(2-) + H2O + 15(S)-HETE(1-) in the intracellular. Glutathione: 15-HPETE oxidoreductase (EC 1.11.1.9), encoded by Daro_0488 or Daro_1090.
- 2 glutathione + 5(S)-HPTE <=> glutathione disulfide(2-) + H2O + 5-hydroxy-6E,8Z,11Z,14Z-icosatetraenoate in the intracellular. Glutathione: 5-HPETE oxidoreductase (EC 1.11.1.9), encoded by Daro_0488 or Daro_1090.
- arachidonate + 1-acylglycerophosphocholine <=> a 1,2-diacyl-sn-glycero-3-phosphocholine + H2O in the intracellular. Phosphatidylcholine 2-acylhydrolase (EC 3.1.1.4), encoded by Daro_2090.